# Biosynthesis of secondary metabolites - Roseovarius indicus (part 1 of 3)
KEGG pathway rid01110
Organism: Roseovarius indicus (Prokaryotes > Bacteria > Alphaproteobacteria > Roseovarius)
Projected from a reference pathway through KEGG orthologs, so not all of it need apply to this organism.
Class: Pathway map

## Valine/isoleucine biosynthesis, pyruvate => valine / 2-oxobutanoate => isoleucine (module M00019, complete in this genome)
Step 1: Pyruvate <=> (S)-2-Acetolactate. (S)-2-Acetolactate + CO2 <=> 2 Pyruvate (R00226, EC 2.2.1.6). Catalysed by acetolactate synthase I/II/III large subunit: ilvB_1 (RIdsm_00972), ilvI_1 (RIdsm_01589), ilvB_2 (RIdsm_01591), ilvI_2 (RIdsm_03086); acetolactate synthase I/III small subunit: ilvH (RIdsm_03089).
Step 2: (S)-2-Acetolactate <=> 3-Hydroxy-3-methyl-2-oxobutanoic acid (R05071, EC 1.1.1.86). Catalysed by ketol-acid reductoisomerase: ilvC (RIdsm_01720).
Step 3: 3-Hydroxy-3-methyl-2-oxobutanoic acid <=> (R)-2,3-Dihydroxy-3-methylbutanoate. (R)-2,3-Dihydroxy-3-methylbutanoate + NADP+ <=> 3-Hydroxy-3-methyl-2-oxobutanoic acid + NADPH + H+ (R04440, EC 1.1.1.86). Catalysed by ketol-acid reductoisomerase: ilvC.
* Alternative to steps 2-3: (S)-2-Acetolactate => (R)-2,3-Dihydroxy-3-methylbutanoate. (R)-2,3-Dihydroxy-3-methylbutanoate + NADP+ <=> (S)-2-Acetolactate + NADPH + H+ (R04439, EC 1.1.1.86). Catalysed by ketol-acid reductoisomerase: ilvC.
Step 4: (R)-2,3-Dihydroxy-3-methylbutanoate <=> 3-Methyl-2-oxobutanoic acid. (R)-2,3-Dihydroxy-3-methylbutanoate <=> 3-Methyl-2-oxobutanoic acid + H2O (R04441, EC 4.2.1.9). Catalysed by dihydroxy-acid dehydratase: ilvD_1 (RIdsm_02763), ilvD_2 (RIdsm_04780).
Step 5: 3-Methyl-2-oxobutanoic acid <=> L-Valine. L-Valine + 2-Oxoglutarate <=> 3-Methyl-2-oxobutanoic acid + L-Glutamate (R01214, EC 2.6.1.42). Catalysed by branched-chain amino acid aminotransferase: ilvE_1 (RIdsm_03320), ilvE_3 (RIdsm_04616), ilvE_4 (RIdsm_05110), ilvE_5 (RIdsm_05222).
Step 6: New starting compound: 2-Oxobutanoate <=> (S)-2-Aceto-2-hydroxybutanoate. Pyruvate + 2-Oxobutanoate <=> (S)-2-Aceto-2-hydroxybutanoate + CO2 (R08648, EC 2.2.1.6). Catalysed by acetolactate synthase I/II/III large subunit: ilvB_1, ilvI_1, ilvB_2, ilvI_2; acetolactate synthase I/III small subunit: ilvH.
Step 7: (S)-2-Aceto-2-hydroxybutanoate <=> (R)-3-Hydroxy-3-methyl-2-oxopentanoate (R05069, EC 1.1.1.86). Catalysed by ketol-acid reductoisomerase: ilvC.
Step 8: (R)-3-Hydroxy-3-methyl-2-oxopentanoate <=> (R)-2,3-Dihydroxy-3-methylpentanoate. (R)-2,3-Dihydroxy-3-methylpentanoate + NADP+ <=> (R)-3-Hydroxy-3-methyl-2-oxopentanoate + NADPH + H+ (R05068, EC 1.1.1.86). Catalysed by ketol-acid reductoisomerase: ilvC.
Step 9: (R)-2,3-Dihydroxy-3-methylpentanoate <=> (S)-3-Methyl-2-oxopentanoic acid. (R)-2,3-Dihydroxy-3-methylpentanoate <=> (S)-3-Methyl-2-oxopentanoic acid + H2O (R05070, EC 4.2.1.9). Catalysed by dihydroxy-acid dehydratase: ilvD_1, ilvD_2.
Step 10: (S)-3-Methyl-2-oxopentanoic acid <=> L-Isoleucine. L-Isoleucine + 2-Oxoglutarate <=> (S)-3-Methyl-2-oxopentanoic acid + L-Glutamate (R02199, EC 2.6.1.42). Catalysed by branched-chain amino acid aminotransferase: ilvE_1, ilvE_3, ilvE_4, ilvE_5.

## C5 isoprenoid biosynthesis, non-mevalonate pathway (module M00096, complete in this genome)
Step 1: D-Glyceraldehyde 3-phosphate + Pyruvate <=> 1-Deoxy-D-xylulose 5-phosphate. Pyruvate + D-Glyceraldehyde 3-phosphate <=> 1-Deoxy-D-xylulose 5-phosphate + CO2 (R05636, EC 2.2.1.7). Catalysed by 1-deoxy-D-xylulose-5-phosphate synthase: dxs_1 (RIdsm_01765), dxs_3 (RIdsm_02809).
Step 2: 1-Deoxy-D-xylulose 5-phosphate <=> 2-C-Methyl-D-erythritol 4-phosphate. 2-C-Methyl-D-erythritol 4-phosphate + NADP+ <=> 1-Deoxy-D-xylulose 5-phosphate + NADPH + H+ (R05688, EC 1.1.1.267). Catalysed by 1-deoxy-D-xylulose-5-phosphate reductoisomerase: dxr (RIdsm_02655).
Step 3: 2-C-Methyl-D-erythritol 4-phosphate <=> 4-(Cytidine 5'-diphospho)-2-C-methyl-D-erythritol. 2-C-Methyl-D-erythritol 4-phosphate + CTP <=> 4-(Cytidine 5'-diphospho)-2-C-methyl-D-erythritol + Diphosphate (R05633, EC 2.7.7.60). Catalysed by 2-C-methyl-D-erythritol 4-phosphate cytidylyltransferase / 2-C-methyl-D-erythritol 2,4-cyclodiphosphate synthase: ispF (RIdsm_02938).
Step 4: 4-(Cytidine 5'-diphospho)-2-C-methyl-D-erythritol <=> 2-Phospho-4-(cytidine 5'-diphospho)-2-C-methyl-D-erythritol. 4-(Cytidine 5'-diphospho)-2-C-methyl-D-erythritol + ATP <=> 2-Phospho-4-(cytidine 5'-diphospho)-2-C-methyl-D-erythritol + ADP (R05634, EC 2.7.1.148). Catalysed by 4-diphosphocytidyl-2-C-methyl-D-erythritol kinase: ispE (RIdsm_04874).
Step 5: 2-Phospho-4-(cytidine 5'-diphospho)-2-C-methyl-D-erythritol <=> 2-C-Methyl-D-erythritol 2,4-cyclodiphosphate. 2-Phospho-4-(cytidine 5'-diphospho)-2-C-methyl-D-erythritol <=> 2-C-Methyl-D-erythritol 2,4-cyclodiphosphate + CMP (R05637, EC 4.6.1.12). Catalysed by 2-C-methyl-D-erythritol 4-phosphate cytidylyltransferase / 2-C-methyl-D-erythritol 2,4-cyclodiphosphate synthase: ispF.
Step 6: 2-C-Methyl-D-erythritol 2,4-cyclodiphosphate <=> 1-Hydroxy-2-methyl-2-butenyl 4-diphosphate. 2-C-Methyl-D-erythritol 2,4-cyclodiphosphate + 2 Reduced ferredoxin <=> 1-Hydroxy-2-methyl-2-butenyl 4-diphosphate + H2O + 2 Oxidized ferredoxin (R08689, EC 1.17.7.1). Catalysed by (E)-4-hydroxy-3-methylbut-2-enyl-diphosphate synthase: ispG (RIdsm_03185). Alternatively: 1-Hydroxy-2-methyl-2-butenyl 4-diphosphate + H2O + Oxidized flavodoxin <=> 2-C-Methyl-D-erythritol 2,4-cyclodiphosphate + Reduced flavodoxin (R10859, EC 1.17.7.3). Catalysed by (E)-4-hydroxy-3-methylbut-2-enyl-diphosphate synthase: ispG.
Step 7: 1-Hydroxy-2-methyl-2-butenyl 4-diphosphate <=> Isopentenyl diphosphate. 1-Hydroxy-2-methyl-2-butenyl 4-diphosphate + 2 Reduced ferredoxin + 2 H+ <=> Isopentenyl diphosphate + 2 Oxidized ferredoxin + H2O (R05884, EC 1.17.7.4). Catalysed by 4-hydroxy-3-methylbut-2-en-1-yl diphosphate reductase: ispH (RIdsm_00520).
Step 8: Isopentenyl diphosphate <=> Dimethylallyl diphosphate (R01123, EC 5.3.3.2). Catalysed by isopentenyl-diphosphate Delta-isomerase: idi (RIdsm_01786).

## Shikimate pathway, phosphoenolpyruvate + erythrose-4P => chorismate (module M00022, complete in this genome)
Step 1: Phosphoenolpyruvate + D-Erythrose 4-phosphate <=> 2-Dehydro-3-deoxy-D-arabino-heptonate 7-phosphate. Phosphoenolpyruvate + D-Erythrose 4-phosphate + H2O <=> 2-Dehydro-3-deoxy-D-arabino-heptonate 7-phosphate + Orthophosphate (R01826, EC 2.5.1.54). Catalysed by 3-deoxy-7-phosphoheptulonate synthase: aroH (RIdsm_02847), aroG (RIdsm_03863).
Step 2: 2-Dehydro-3-deoxy-D-arabino-heptonate 7-phosphate <=> 3-Dehydroquinate. 2-Dehydro-3-deoxy-D-arabino-heptonate 7-phosphate <=> 3-Dehydroquinate + Orthophosphate (R03083, EC 4.2.3.4). Catalysed by 3-dehydroquinate synthase: aroB (RIdsm_02584).
Step 3: 3-Dehydroquinate <=> 3-Dehydroshikimate. 3-Dehydroquinate <=> 3-Dehydroshikimate + H2O (R03084, EC 4.2.1.10). Catalysed by 3-dehydroquinate dehydratase II: aroQ_1 (RIdsm_00842), aroQ_2 (RIdsm_02691).
Step 4: 3-Dehydroshikimate <=> Shikimate. Shikimate + NADP+ <=> 3-Dehydroshikimate + NADPH + H+ (R02413, EC 1.1.1.25). Catalysed by shikimate dehydrogenase: aroE_2 (RIdsm_05240).
Step 5: Shikimate <=> Shikimate 3-phosphate. ATP + Shikimate <=> ADP + Shikimate 3-phosphate (R02412, EC 2.7.1.71). Catalysed by shikimate kinase: aroK_2 (RIdsm_02583).
Step 6: Shikimate 3-phosphate <=> 5-O-(1-Carboxyvinyl)-3-phosphoshikimate. Phosphoenolpyruvate + Shikimate 3-phosphate <=> Orthophosphate + 5-O-(1-Carboxyvinyl)-3-phosphoshikimate (R03460, EC 2.5.1.19). Catalysed by 3-phosphoshikimate 1-carboxyvinyltransferase: aroA (RIdsm_04127).
Step 7: 5-O-(1-Carboxyvinyl)-3-phosphoshikimate <=> Chorismate. 5-O-(1-Carboxyvinyl)-3-phosphoshikimate <=> Chorismate + Orthophosphate (R01714, EC 4.2.3.5). Catalysed by chorismate synthase: aroC (RIdsm_04794).

## Tryptophan biosynthesis, chorismate => tryptophan (module M00023, complete in this genome)
Step 1: Chorismate <=> Anthranilate. Chorismate + Ammonia <=> Anthranilate + Pyruvate + H2O (R00985, EC 4.1.3.27). Catalysed by anthranilate synthase component I: trpE (RIdsm_02473); anthranilate synthase component II: pabA (RIdsm_02468). Alternatively: Chorismate + L-Glutamine <=> Anthranilate + Pyruvate + L-Glutamate (R00986, EC 4.1.3.27). Catalysed by anthranilate synthase component I: trpE; anthranilate synthase component II: pabA.
Step 2: Anthranilate <=> N-(5-Phospho-D-ribosyl)anthranilate. N-(5-Phospho-D-ribosyl)anthranilate + Diphosphate <=> Anthranilate + 5-Phospho-alpha-D-ribose 1-diphosphate (R01073, EC 2.4.2.18). Catalysed by anthranilate phosphoribosyltransferase: trpD (RIdsm_02467).
Step 3: N-(5-Phospho-D-ribosyl)anthranilate <=> 1-(2-Carboxyphenylamino)-1-deoxy-D-ribulose 5-phosphate (R03509, EC 5.3.1.24). Catalysed by phosphoribosylanthranilate isomerase: trpF (RIdsm_04118).
Step 4: 1-(2-Carboxyphenylamino)-1-deoxy-D-ribulose 5-phosphate <=> Indoleglycerol phosphate. 1-(2-Carboxyphenylamino)-1-deoxy-D-ribulose 5-phosphate <=> Indoleglycerol phosphate + CO2 + H2O (R03508, EC 4.1.1.48). Catalysed by indole-3-glycerol phosphate synthase: trpC (RIdsm_02466).
Step 5: Indoleglycerol phosphate <=> L-Tryptophan. L-Serine + Indoleglycerol phosphate <=> L-Tryptophan + D-Glyceraldehyde 3-phosphate + H2O (R02722, EC 4.2.1.20). Catalysed by tryptophan synthase alpha chain: trpA (RIdsm_04102); tryptophan synthase beta chain: trpB (RIdsm_04116).

## Lycopene biosynthesis, geranylgeranyl-PP => lycopene (module M00097, complete in this genome)
Step 1: Geranylgeranyl diphosphate <=> Prephytoene diphosphate. 2 Geranylgeranyl diphosphate <=> Diphosphate + Prephytoene diphosphate (R02065, EC 2.5.1.32). Catalysed by 15-cis-phytoene synthase: crtM (RIdsm_01747), RIdsm_02303.
Step 2: Prephytoene diphosphate <=> 15-cis-Phytoene. Prephytoene diphosphate <=> Diphosphate + 15-cis-Phytoene (R04218, EC 2.5.1.32). Catalysed by 15-cis-phytoene synthase: crtM, RIdsm_02303.
Step 3: 15-cis-Phytoene <=> 15,9'-dicis-Phytofluene. Reaction R09653. No gene is listed for this step.
Step 4: 15,9'-dicis-Phytofluene <=> 9,15,9'-tricis-zeta-Carotene. Reaction R09654. No gene is listed for this step.
Step 5: 9,15,9'-tricis-zeta-Carotene <=> 9,9'-dicis-zeta-Carotene. Reaction R09655. No gene is listed for this step.
Step 6: 9,9'-dicis-zeta-Carotene <=> 7,9,9'-tricis-Neurosporene. Reaction R09656. No gene is listed for this step.
Step 7: 7,9,9'-tricis-Neurosporene <=> 7,9,7',9'-tetracis-Lycopene. Reaction R09658. No gene is listed for this step.
Step 8: 7,9,7',9'-tetracis-Lycopene <=> Lycopene. Reaction R07512. No gene is listed for this step.
Step 9: From the product of step 2: 15-cis-Phytoene <=> all-trans-Phytofluene. 15-cis-Phytoene + Acceptor <=> all-trans-Phytofluene + Reduced acceptor (R09692, EC 1.3.99.28, 1.3.99.29, 1.3.99.31). Catalysed by phytoene desaturase: crtI (RIdsm_01746).
Step 10: all-trans-Phytofluene <=> all-trans-zeta-Carotene. all-trans-Phytofluene + Acceptor <=> all-trans-zeta-Carotene + Reduced acceptor (R04787, EC 1.3.99.28, 1.3.99.29, 1.3.99.31). Catalysed by phytoene desaturase: crtI.
Step 11: all-trans-zeta-Carotene <=> all-trans-Neurosporene. all-trans-zeta-Carotene + Reduced acceptor + Oxygen <=> all-trans-Neurosporene + 2 H2O + Acceptor (R04798, EC 1.3.99.26, 1.3.99.28, 1.3.99.31). Catalysed by phytoene desaturase: crtI.
Step 12: all-trans-Neurosporene <=> Lycopene. all-trans-Neurosporene + Reduced acceptor + Oxygen <=> Lycopene + Acceptor + 2 H2O (R04800, EC 1.3.99.26, 1.3.99.31). Catalysed by phytoene desaturase: crtI.

## Spirilloxanthin biosynthesis, bacteria, lycopene => spirilloxanthin (module M01039, complete in this genome)
Step 1: Lycopene <=> 1-Hydroxy-1,2-dihydrolycopene. Lycopene + H2O <=> 1-Hydroxy-1,2-dihydrolycopene (R07519, EC 4.2.1.131). Catalysed by carotenoid 1,2-hydratase: RIdsm_01750.
Step 2: 1-Hydroxy-1,2-dihydrolycopene <=> 3,4-Dehydrorhodopin. 1-Hydroxy-1,2-dihydrolycopene + Acceptor <=> 3,4-Dehydrorhodopin + Reduced acceptor (R07520, EC 1.3.99.27). Catalysed by 1-hydroxycarotenoid 3,4-desaturase: crtP (RIdsm_01751).
Step 3: 3,4-Dehydrorhodopin <=> Anhydrorhodovibrin. 3,4-Dehydrorhodopin + S-Adenosyl-L-methionine <=> Anhydrorhodovibrin + S-Adenosyl-L-homocysteine (R07521, EC 2.1.1.210). Catalysed by demethylspheroidene O-methyltransferase: crtF_1 (RIdsm_01753).
Step 4: Anhydrorhodovibrin <=> Rhodovibrin. Anhydrorhodovibrin + H2O <=> Rhodovibrin (R07522, EC 4.2.1.131). Catalysed by carotenoid 1,2-hydratase: RIdsm_01750.
Step 5: Rhodovibrin <=> Hydroxyspirilloxanthin (R07523, EC 1.3.99.27). Catalysed by 1-hydroxycarotenoid 3,4-desaturase: crtP.
Step 6: Hydroxyspirilloxanthin <=> Spirilloxanthin. Hydroxyspirilloxanthin + S-Adenosyl-L-methionine <=> Spirilloxanthin + S-Adenosyl-L-homocysteine (R07524, EC 2.1.1.210). Catalysed by demethylspheroidene O-methyltransferase: crtF_1.

## Leucine biosynthesis, 2-oxoisovalerate => 2-oxoisocaproate (module M00432, complete in this genome)
Step 1: 3-Methyl-2-oxobutanoic acid + Acetyl-CoA <=> alpha-Isopropylmalate. alpha-Isopropylmalate + CoA <=> Acetyl-CoA + 3-Methyl-2-oxobutanoic acid + H2O (R01213, EC 2.3.3.13). Catalysed by 2-isopropylmalate synthase: leuA_1 (RIdsm_02302), leuA_2 (RIdsm_03798).
Step 2: alpha-Isopropylmalate <=> (2R,3S)-3-Isopropylmalate. alpha-Isopropylmalate <=> 2-Isopropylmaleate + H2O (R03968, EC 4.2.1.33). Catalysed by 3-isopropylmalate/(R)-2-methylmalate dehydratase large subunit: leuC_1 (RIdsm_00354), hacA (RIdsm_00805), leuC_2 (RIdsm_00984); 3-isopropylmalate/(R)-2-methylmalate dehydratase small subunit: leuD_1 (RIdsm_00355), dmdB (RIdsm_00806), leuD_2 (RIdsm_00985). Then: (2R,3S)-3-Isopropylmalate <=> 2-Isopropylmaleate + H2O (R04001, EC 4.2.1.33). Catalysed by 3-isopropylmalate/(R)-2-methylmalate dehydratase large subunit: leuC_1, hacA, leuC_2; 3-isopropylmalate/(R)-2-methylmalate dehydratase small subunit: leuD_1, dmdB, leuD_2.
Step 3: (2R,3S)-3-Isopropylmalate => 4-Methyl-2-oxopentanoate. (2R,3S)-3-Isopropylmalate + NAD+ <=> (2S)-2-Isopropyl-3-oxosuccinate + NADH + H+ (R04426, EC 1.1.1.85). Catalysed by 3-isopropylmalate dehydrogenase: leuB (RIdsm_00361). Then: 4-Methyl-2-oxopentanoate + CO2 <=> (2S)-2-Isopropyl-3-oxosuccinate (R01652). Non-enzymatic.

## dTDP-L-Rha biosynthesis, Glc-1P => dTDP-L-Rha (module M00793, complete in this genome)
Step 1: D-Glucose 1-phosphate <=> dTDP-glucose. dTTP + D-Glucose 1-phosphate <=> Diphosphate + dTDP-glucose (R02328, EC 2.7.7.24). Catalysed by glucose-1-phosphate thymidylyltransferase: rmlA1 (RIdsm_04088).
Step 2: dTDP-glucose <=> dTDP-4-oxo-6-deoxy-D-glucose. dTDP-glucose <=> dTDP-4-oxo-6-deoxy-D-glucose + H2O (R06513, EC 4.2.1.46). Catalysed by dTDP-glucose 4,6-dehydratase: rffG (RIdsm_04090).
Step 3: dTDP-4-oxo-6-deoxy-D-glucose <=> dTDP-4-dehydro-beta-L-rhamnose (R06514, EC 5.1.3.13). Catalysed by dTDP-4-dehydrorhamnose 3,5-epimerase: rfbC (RIdsm_04091).
Step 4: dTDP-4-dehydro-beta-L-rhamnose <=> dTDP-L-rhamnose. dTDP-L-rhamnose + NADP+ <=> dTDP-4-dehydro-beta-L-rhamnose + NADPH + H+ (R02777, EC 1.1.1.133). Catalysed by dTDP-4-dehydrorhamnose reductase: rfbD_1 (RIdsm_04089).

## C10-C20 isoprenoid biosynthesis, bacteria (module M00364, complete in this genome)
Step 1: Dimethylallyl diphosphate + Isopentenyl diphosphate <=> Geranyl diphosphate. Dimethylallyl diphosphate + Isopentenyl diphosphate <=> Diphosphate + Geranyl diphosphate (R01658, EC 2.5.1.1). Catalysed by farnesyl diphosphate synthase: ispA (RIdsm_02810); geranylgeranyl diphosphate synthase, type II: RIdsm_01752.
Step 2: Geranyl diphosphate + Isopentenyl diphosphate <=> trans,trans-Farnesyl diphosphate. Geranyl diphosphate + Isopentenyl diphosphate <=> Diphosphate + trans,trans-Farnesyl diphosphate (R02003, EC 2.5.1.10). Catalysed by farnesyl diphosphate synthase: ispA; geranylgeranyl diphosphate synthase, type II: RIdsm_01752.
Step 3: trans,trans-Farnesyl diphosphate + Isopentenyl diphosphate <=> Geranylgeranyl diphosphate. trans,trans-Farnesyl diphosphate + Isopentenyl diphosphate <=> Diphosphate + Geranylgeranyl diphosphate (R02061, EC 2.5.1.29). Catalysed by geranylgeranyl diphosphate synthase, type II: RIdsm_01752.

## Cysteine biosynthesis, serine => cysteine (module M00021, complete in this genome)
Step 1: L-Serine <=> O-Acetyl-L-serine. L-Serine + Acetyl-CoA <=> O-Acetyl-L-serine + CoA (R00586, EC 2.3.1.30). Catalysed by serine O-acetyltransferase: cysE (RIdsm_02284).
Step 2: O-Acetyl-L-serine + Hydrogen sulfide <=> L-Cysteine. O-Acetyl-L-serine + Hydrogen sulfide <=> L-Cysteine + Acetate (R00897, EC 2.5.1.47). Catalysed by cysteine synthase: cysK_1 (RIdsm_02913), cysK_2 (RIdsm_04609), cysK_3 (RIdsm_05139).

## Histidine biosynthesis, PRPP => histidine (module M00026, partly present)
Step 1: 5-Phospho-alpha-D-ribose 1-diphosphate <=> 1-(5-Phospho-D-ribosyl)-ATP. 1-(5-Phospho-D-ribosyl)-ATP + Diphosphate <=> ATP + 5-Phospho-alpha-D-ribose 1-diphosphate (R01071, EC 2.4.2.17). Catalysed by ATP phosphoribosyltransferase: hisG (RIdsm_02134); ATP phosphoribosyltransferase regulatory subunit: RIdsm_02133.
Step 2: 1-(5-Phospho-D-ribosyl)-ATP <=> Phosphoribosyl-AMP. 1-(5-Phospho-D-ribosyl)-ATP + H2O <=> Phosphoribosyl-AMP + Diphosphate (R04035, EC 3.6.1.31). Catalysed by phosphoribosyl-ATP pyrophosphohydrolase: hisE (RIdsm_01974).
Step 3: Phosphoribosyl-AMP <=> 5-(5-Phospho-D-ribosylaminoformimino)-1-(5-phosphoribosyl)-imidazole-4-carboxamide. Phosphoribosyl-AMP + H2O <=> 5-(5-Phospho-D-ribosylaminoformimino)-1-(5-phosphoribosyl)-imidazole-4-carboxamide (R04037, EC 3.5.4.19). Catalysed by phosphoribosyl-AMP cyclohydrolase: RIdsm_02674.
Step 4: 5-(5-Phospho-D-ribosylaminoformimino)-1-(5-phosphoribosyl)-imidazole-4-carboxamide <=> N-(5'-Phospho-D-1'-ribulosylformimino)-5-amino-1-(5''-phospho-D-ribosyl)-4-imidazolecarboxamide (R04640, EC 5.3.1.16). Catalysed by phosphoribosylformimino-5-aminoimidazole carboxamide ribotide isomerase: hisA_1 (RIdsm_00290), hisA_2 (RIdsm_02277), hisA_3 (RIdsm_04769).
Step 5: N-(5'-Phospho-D-1'-ribulosylformimino)-5-amino-1-(5''-phospho-D-ribosyl)-4-imidazolecarboxamide <=> D-erythro-1-(Imidazol-4-yl)glycerol 3-phosphate. N-(5'-Phospho-D-1'-ribulosylformimino)-5-amino-1-(5''-phospho-D-ribosyl)-4-imidazolecarboxamide + L-Glutamine <=> D-erythro-1-(Imidazol-4-yl)glycerol 3-phosphate + 1-(5'-Phosphoribosyl)-5-amino-4-imidazolecarboxamide + L-Glutamate (R04558, EC 4.3.2.10). Catalysed by imidazole glycerol-phosphate synthase subunit HisF: hisF (RIdsm_01975); imidazole glycerol-phosphate synthase subunit HisH: hisH1 (RIdsm_00292).
Step 6: D-erythro-1-(Imidazol-4-yl)glycerol 3-phosphate <=> 3-(Imidazol-4-yl)-2-oxopropyl phosphate. D-erythro-1-(Imidazol-4-yl)glycerol 3-phosphate <=> 3-(Imidazol-4-yl)-2-oxopropyl phosphate + H2O (R03457, EC 4.2.1.19). Catalysed by imidazoleglycerol-phosphate dehydratase: hisB (RIdsm_00293).
Step 7: 3-(Imidazol-4-yl)-2-oxopropyl phosphate <=> L-Histidinol phosphate. L-Histidinol phosphate + 2-Oxoglutarate <=> 3-(Imidazol-4-yl)-2-oxopropyl phosphate + L-Glutamate (R03243, EC 2.6.1.9). Catalysed by histidinol-phosphate aminotransferase: hisC (RIdsm_03560), hisC2 (RIdsm_04219).
Step 8: L-Histidinol phosphate <=> L-Histidinol. Reaction R03013. No gene is listed for this step.
Step 9: L-Histidinol <=> L-Histidinal. L-Histidinol + NAD+ <=> L-Histidinal + NADH + H+ (R03012, EC 1.1.1.23). Catalysed by histidinol dehydrogenase: hisD (RIdsm_00608).
Step 10: L-Histidinal <=> L-Histidine. L-Histidinal + H2O + NAD+ <=> L-Histidine + NADH + H+ (R01163, EC 1.1.1.23). Catalysed by histidinol dehydrogenase: hisD.

## Heme biosynthesis, plants and bacteria, glutamate => heme (module M00121, partly present)
Step 1: L-Glutamate <=> L-Glutamyl-tRNA(Glu). tRNA(Glu) + L-Glutamate + ATP <=> L-Glutamyl-tRNA(Glu) + Diphosphate + AMP (R05578, EC 6.1.1.17). Catalysed by glutamyl-tRNA synthetase: gltX_1 (RIdsm_02461), gltX1 (RIdsm_03789).
Step 2: L-Glutamyl-tRNA(Glu) <=> (S)-4-Amino-5-oxopentanoate. Reaction R04109. No gene is listed for this step.
Step 3: (S)-4-Amino-5-oxopentanoate <=> 5-Aminolevulinate. Reaction R02272. No gene is listed for this step.
Step 4: 5-Aminolevulinate <=> Porphobilinogen. 2 5-Aminolevulinate <=> Porphobilinogen + 2 H2O (R00036, EC 4.2.1.24). Catalysed by porphobilinogen synthase: hemB (RIdsm_03008).
Step 5: Porphobilinogen <=> Hydroxymethylbilane. 4 Porphobilinogen + H2O <=> Hydroxymethylbilane + 4 Ammonia (R00084, EC 2.5.1.61). Catalysed by hydroxymethylbilane synthase: hemC (RIdsm_00458).
Step 6: Hydroxymethylbilane <=> Uroporphyrinogen III. Hydroxymethylbilane <=> Uroporphyrinogen III + H2O (R03165, EC 4.2.1.75). Catalysed by uroporphyrinogen-III synthase: RIdsm_05281.
Step 7: Uroporphyrinogen III <=> Coproporphyrinogen III. Uroporphyrinogen III <=> Coproporphyrinogen III + 4 CO2 (R03197, EC 4.1.1.37). Catalysed by uroporphyrinogen decarboxylase: hemE (RIdsm_00457), RIdsm_01293.
Step 8: Coproporphyrinogen III <=> Protoporphyrinogen IX. Coproporphyrinogen III + Oxygen <=> Protoporphyrinogen IX + 2 CO2 + 2 H2O (R03220, EC 1.3.3.3). Catalysed by coproporphyrinogen III oxidase: hemF (RIdsm_00134). Alternatively: Coproporphyrinogen III + 2 S-Adenosyl-L-methionine <=> Protoporphyrinogen IX + 2 CO2 + 2 L-Methionine + 2 5'-Deoxyadenosine (R06895, EC 1.3.98.3). Catalysed by oxygen-independent coproporphyrinogen III oxidase: hemN_1 (RIdsm_00159), hemN_2 (RIdsm_02969).
Step 9: Protoporphyrinogen IX => Protoporphyrin. Protoporphyrinogen IX + 3 Quinone <=> Protoporphyrin + 3 Hydroquinone (R09489, EC 1.3.5.3). Catalysed by menaquinone-dependent protoporphyrinogen oxidase: hemG (RIdsm_03382). Alternatively: Protoporphyrinogen IX + 3 Acceptor <=> Protoporphyrin + 3 Reduced acceptor (R12605, EC 1.3.99.-). Catalysed by protoporphyrinogen IX oxidase: RIdsm_05238.
Step 10: Protoporphyrin <=> Heme. Protoporphyrin + Fe2+ <=> Heme + 2 H+ (R00310, EC 4.98.1.1). Catalysed by protoporphyrin/coproporphyrin ferrochelatase: hemH (RIdsm_05205).

## Photorespiration (module M00532, partly present)
Step 1: D-Ribulose 1,5-bisphosphate <=> 2-Phosphoglycolate + 3-Phospho-D-glycerate. Reaction R03140. No gene is listed for this step.
Step 2: 2-Phosphoglycolate <=> Glycolate. 2-Phosphoglycolate + H2O <=> Glycolate + Orthophosphate (R01334, EC 3.1.3.18). Catalysed by phosphoglycolate phosphatase: RIdsm_01091, gph_1 (RIdsm_02328), ppaX (RIdsm_03526), gph_2 (RIdsm_04981).
Step 3: Glycolate + Oxygen <=> Glyoxylate + Hydrogen peroxide (R00475, EC 1.1.3.15). Catalysed by glycolate dehydrogenase FAD-linked subunit: RIdsm_05098; glycolate dehydrogenase FAD-binding subunit: RIdsm_05099; glycolate dehydrogenase iron-sulfur subunit: lutA (RIdsm_05100).
Step 4: Hydrogen peroxide <=> Oxygen. 2 Hydrogen peroxide <=> Oxygen + 2 H2O (R00009, EC 1.11.1.6). Catalysed by catalase: katA (RIdsm_00339).
Step 5: From the product of step 3: Glyoxylate + L-Glutamate <=> 2-Oxoglutarate + Glycine. Glycine + 2-Oxoglutarate <=> Glyoxylate + L-Glutamate (R00372, EC 2.6.1.44). Catalysed by alanine-glyoxylate transaminase / (R)-3-amino-2-methylpropionate-pyruvate transaminase: dgdA (RIdsm_01011); alanine-glyoxylate transaminase / serine-glyoxylate transaminase / serine-pyruvate transaminase: RIdsm_02776, RIdsm_03562, RIdsm_04291.
* Alternative to step 5: Glyoxylate => Glycine. L-Alanine + Glyoxylate <=> Pyruvate + Glycine (R00369, EC 2.6.1.44). Catalysed by alanine-glyoxylate transaminase / (R)-3-amino-2-methylpropionate-pyruvate transaminase: dgdA; alanine-glyoxylate transaminase / serine-glyoxylate transaminase / serine-pyruvate transaminase: RIdsm_02776, RIdsm_03562, RIdsm_04291.
Step 6: Glycine <=> L-Serine. 5,10-Methylenetetrahydrofolate + Glycine + H2O <=> Tetrahydrofolate + L-Serine (R00945, EC 2.1.2.1). Catalysed by glycine hydroxymethyltransferase: glyA1 (RIdsm_03951), RIdsm_05298.
Step 7: L-Serine + Glyoxylate <=> Hydroxypyruvate + Glycine (R00588, EC 2.6.1.45). Catalysed by alanine-glyoxylate transaminase / serine-glyoxylate transaminase / serine-pyruvate transaminase: RIdsm_02776, RIdsm_03562, RIdsm_04291.
Step 8: Hydroxypyruvate <=> D-Glycerate. D-Glycerate + NAD+ <=> Hydroxypyruvate + NADH + H+ (R01388, EC 1.1.1.26, 1.1.1.81). Catalysed by glyoxylate reductase: RIdsm_01914; glyoxylate/hydroxypyruvate reductase: ghrA (RIdsm_00592). Alternatively: D-Glycerate + NADP+ <=> Hydroxypyruvate + NADPH + H+ (R01392, EC 1.1.1.79, 1.1.1.81). Catalysed by glyoxylate/hydroxypyruvate reductase: ghrA.
Step 9: D-Glycerate <=> 3-Phospho-D-glycerate. Reaction R01514. No gene is listed for this step.
Step 10: From the product of step 7: Glycine <=> Ammonia. Glycine + Tetrahydrofolate + NAD+ <=> 5,10-Methylenetetrahydrofolate + Ammonia + CO2 + NADH + H+ (R01221, EC 1.4.1.27). Catalysed by glycine cleavage system P protein (glycine dehydrogenase): gcvP (RIdsm_03781); dihydrolipoyl dehydrogenase: lpdV (RIdsm_00823), lpd_1 (RIdsm_02985), lpd_2 (RIdsm_03102), lpd3 (RIdsm_04554); glycine cleavage system T protein (aminomethyltransferase): gcvT_1 (RIdsm_00110), gcvT_12 (RIdsm_03784); glycine cleavage system H protein: gcvH (RIdsm_03783).

## Riboflavin biosynthesis, plants and bacteria, GTP => riboflavin/FMN/FAD (module M00125, partly present)
Step 1: GTP <=> 2,5-Diamino-6-(5-phospho-D-ribosylamino)pyrimidin-4(3H)-one. GTP + 4 H2O <=> Formate + 2,5-Diamino-6-(5-phospho-D-ribosylamino)pyrimidin-4(3H)-one + 2 Orthophosphate (R00425, EC 3.5.4.25). Catalysed by GTP cyclohydrolase II: ribA (RIdsm_03283); 3,4-dihydroxy 2-butanone 4-phosphate synthase / GTP cyclohydrolase II: ribB (RIdsm_00817), ribBA_1 (RIdsm_01855), ribBA_2 (RIdsm_01923).
Step 2: 2,5-Diamino-6-(5-phospho-D-ribosylamino)pyrimidin-4(3H)-one <=> 5-Amino-6-(5'-phosphoribosylamino)uracil. 2,5-Diamino-6-(5-phospho-D-ribosylamino)pyrimidin-4(3H)-one + H2O <=> 5-Amino-6-(5'-phosphoribosylamino)uracil + Ammonia (R03459, EC 3.5.4.26). Catalysed by diaminohydroxyphosphoribosylaminopyrimidine deaminase / 5-amino-6-(5-phosphoribosylamino)uracil reductase: ribD (RIdsm_02076).
Step 3: 5-Amino-6-(5'-phosphoribosylamino)uracil <=> 5-Amino-6-(5'-phospho-D-ribitylamino)uracil. 5-Amino-6-(5'-phospho-D-ribitylamino)uracil + NADP+ <=> 5-Amino-6-(5'-phosphoribosylamino)uracil + NADPH + H+ (R03458, EC 1.1.1.193). Catalysed by diaminohydroxyphosphoribosylaminopyrimidine deaminase / 5-amino-6-(5-phosphoribosylamino)uracil reductase: ribD.
Step 4: 5-Amino-6-(5'-phospho-D-ribitylamino)uracil <=> 5-Amino-6-(1-D-ribitylamino)uracil. Reaction R07280. No gene is listed for this step.
Step 5: New starting compound: D-Ribulose 5-phosphate <=> L-3,4-Dihydroxybutan-2-one 4-phosphate. D-Ribulose 5-phosphate <=> L-3,4-Dihydroxybutan-2-one 4-phosphate + Formate (R07281, EC 4.1.99.12). Catalysed by 3,4-dihydroxy 2-butanone 4-phosphate synthase: ribB; 3,4-dihydroxy 2-butanone 4-phosphate synthase / GTP cyclohydrolase II: ribB, ribBA_1, ribBA_2.
Step 6: 5-Amino-6-(1-D-ribitylamino)uracil + L-3,4-Dihydroxybutan-2-one 4-phosphate <=> 6,7-Dimethyl-8-(D-ribityl)lumazine. 5-Amino-6-(1-D-ribitylamino)uracil + L-3,4-Dihydroxybutan-2-one 4-phosphate <=> 6,7-Dimethyl-8-(D-ribityl)lumazine + 2 H2O + Orthophosphate (R04457, EC 2.5.1.78). Catalysed by 6,7-dimethyl-8-ribityllumazine synthase: ribH2 (RIdsm_00037), ribH1 (RIdsm_01922).
Step 7: 6,7-Dimethyl-8-(D-ribityl)lumazine <=> Riboflavin. 2 6,7-Dimethyl-8-(D-ribityl)lumazine <=> Riboflavin + 5-Amino-6-(1-D-ribitylamino)uracil (R00066, EC 2.5.1.9). Catalysed by riboflavin synthase: ribE (RIdsm_03510).
Step 8: Riboflavin <=> FMN. ATP + Riboflavin <=> ADP + FMN (R00549, EC 2.7.1.26). Catalysed by riboflavin kinase / FMN adenylyltransferase: ribF (RIdsm_04195).
Step 9: FMN <=> FAD. ATP + FMN <=> Diphosphate + FAD (R00161, EC 2.7.7.2). Catalysed by riboflavin kinase / FMN adenylyltransferase: ribF.

## Lysine biosynthesis, DAP aminotransferase pathway, aspartate => lysine (module M00527, partly present)
Step 1: L-Aspartate <=> 4-Phospho-L-aspartate. ATP + L-Aspartate <=> ADP + 4-Phospho-L-aspartate (R00480, EC 2.7.2.4). Catalysed by aspartate kinase: ask_1 (RIdsm_02172), ask_2 (RIdsm_03514).
Step 2: 4-Phospho-L-aspartate <=> L-Aspartate 4-semialdehyde. L-Aspartate 4-semialdehyde + Orthophosphate + NADP+ <=> 4-Phospho-L-aspartate + NADPH + H+ (R02291, EC 1.2.1.11). Catalysed by aspartate-semialdehyde dehydrogenase: asd2 (RIdsm_04649).
Step 3: L-Aspartate 4-semialdehyde <=> (2S,4S)-4-Hydroxy-2,3,4,5-tetrahydrodipicolinate. L-Aspartate 4-semialdehyde + Pyruvate <=> (2S,4S)-4-Hydroxy-2,3,4,5-tetrahydrodipicolinate + H2O (R10147, EC 4.3.3.7). Catalysed by 4-hydroxy-tetrahydrodipicolinate synthase: dapA_1 (RIdsm_00021), dapA_2 (RIdsm_00417), nanA (RIdsm_01036), dapA_3 (RIdsm_01451), dapA_4 (RIdsm_01815), dapA_5 (RIdsm_04638).
Step 4: (2S,4S)-4-Hydroxy-2,3,4,5-tetrahydrodipicolinate <=> 2,3,4,5-Tetrahydrodipicolinate. 2,3,4,5-Tetrahydrodipicolinate + NAD+ + H2O <=> (2S,4S)-4-Hydroxy-2,3,4,5-tetrahydrodipicolinate + NADH + H+ (R04198, EC 1.17.1.8). Catalysed by 4-hydroxy-tetrahydrodipicolinate reductase: dapB (RIdsm_04989). Alternatively: 2,3,4,5-Tetrahydrodipicolinate + NADP+ + H2O <=> (2S,4S)-4-Hydroxy-2,3,4,5-tetrahydrodipicolinate + NADPH + H+ (R04199, EC 1.17.1.8). Catalysed by 4-hydroxy-tetrahydrodipicolinate reductase: dapB.
Step 5: 2,3,4,5-Tetrahydrodipicolinate <=> LL-2,6-Diaminoheptanedioate. Reaction R07613. No gene is listed for this step.
Step 6: LL-2,6-Diaminoheptanedioate <=> meso-2,6-Diaminoheptanedioate (R02735, EC 5.1.1.7). Catalysed by diaminopimelate epimerase: dapF (RIdsm_00077).
Step 7: meso-2,6-Diaminoheptanedioate <=> L-Lysine. meso-2,6-Diaminoheptanedioate <=> L-Lysine + CO2 (R00451, EC 4.1.1.20). Catalysed by diaminopimelate decarboxylase: lysA_1 (RIdsm_01347), lysA_2 (RIdsm_04561).

## Siroheme biosynthesis, glutamyl-tRNA => siroheme (module M00846, partly present)
Step 1: L-Glutamyl-tRNA(Glu) <=> (S)-4-Amino-5-oxopentanoate. Reaction R04109. No gene is listed for this step.
Step 2: (S)-4-Amino-5-oxopentanoate <=> 5-Aminolevulinate. Reaction R02272. No gene is listed for this step.
Step 3: 5-Aminolevulinate <=> Porphobilinogen. Reaction R00036 (hemB), as in step 4 of module M00121.
Step 4: Porphobilinogen <=> Hydroxymethylbilane. Reaction R00084 (hemC), as in step 5 of module M00121.
Step 5: Hydroxymethylbilane <=> Uroporphyrinogen III. Reaction R03165 (RIdsm_05281), as in step 6 of module M00121.
Step 6: Uroporphyrinogen III <=> Precorrin 2. 2 S-Adenosyl-L-methionine + Uroporphyrinogen III <=> 2 S-Adenosyl-L-homocysteine + Precorrin 2 (R03194, EC 2.1.1.107). Catalysed by uroporphyrin-III C-methyltransferase / precorrin-2 dehydrogenase / sirohydrochlorin ferrochelatase: cysG (RIdsm_03221); uroporphyrin-III C-methyltransferase: cobA (RIdsm_02309).
Step 7: Precorrin 2 <=> Sirohydrochlorin. Precorrin 2 + NAD+ <=> Sirohydrochlorin + NADH + H+ (R03947, EC 1.3.1.76). Catalysed by uroporphyrin-III C-methyltransferase / precorrin-2 dehydrogenase / sirohydrochlorin ferrochelatase: cysG.
Step 8: Sirohydrochlorin <=> Siroheme. Siroheme + 2 H+ <=> Fe2+ + Sirohydrochlorin (R02864, EC 4.99.1.4). Catalysed by uroporphyrin-III C-methyltransferase / precorrin-2 dehydrogenase / sirohydrochlorin ferrochelatase: cysG.

## Glyoxylate cycle (module M00012, partly present)
Step 1: Acetyl-CoA + Oxaloacetate <=> Citrate. Citrate + CoA <=> Acetyl-CoA + H2O + Oxaloacetate (R00351, EC 2.3.3.1). Catalysed by citrate synthase: citA_1 (RIdsm_00912), gltA_2 (RIdsm_02460), citA_2 (RIdsm_05483), citA_3 (RIdsm_05495).
Step 2: Citrate <=> cis-Aconitate. Citrate <=> cis-Aconitate + H2O (R01325, EC 4.2.1.3). Catalysed by aconitate hydratase A / 2-methylisocitrate dehydratase: acnA (RIdsm_00128).
Step 3: cis-Aconitate <=> Isocitrate. Isocitrate <=> cis-Aconitate + H2O (R01900, EC 4.2.1.3). Catalysed by aconitate hydratase A / 2-methylisocitrate dehydratase: acnA.
Step 4: Isocitrate <=> Glyoxylate. Reaction R00479. No gene is listed for this step.
Step 5: Acetyl-CoA + Glyoxylate <=> (S)-Malate. (S)-Malate + CoA <=> Acetyl-CoA + H2O + Glyoxylate (R00472, EC 2.3.3.9). Catalysed by malate synthase: glcB (RIdsm_02577).
Step 6: (S)-Malate <=> Oxaloacetate. (S)-Malate + NAD+ <=> Oxaloacetate + NADH + H+ (R00342, EC 1.1.1.37). Catalysed by malate dehydrogenase: mdh_3 (RIdsm_04541).

## Ubiquinone biosynthesis, prokaryotes, chorismate (+ polyprenyl-PP) => ubiquinol (module M00117, partly present)
Step 1: Chorismate <=> 4-Hydroxybenzoate. Reaction R01302. No gene is listed for this step.
Step 2: 4-Hydroxybenzoate + all-trans-Polyprenyl diphosphate <=> 4-Hydroxy-3-polyprenylbenzoate. all-trans-Polyprenyl diphosphate + 4-Hydroxybenzoate <=> 4-Hydroxy-3-polyprenylbenzoate + Diphosphate (R05000, EC 2.5.1.39). Catalysed by 4-hydroxybenzoate polyprenyltransferase: ubiA (RIdsm_00490).
Step 3: 4-Hydroxy-3-polyprenylbenzoate <=> 2-Polyprenylphenol. Reaction R04985. No gene is listed for this step.
Step 4: 2-Polyprenylphenol <=> 2-Polyprenyl-6-hydroxyphenol. Reaction R08768. No gene is listed for this step.
Step 5: 2-Polyprenyl-6-hydroxyphenol <=> 2-Polyprenyl-6-methoxyphenol. 2-Polyprenyl-6-hydroxyphenol + S-Adenosyl-L-methionine <=> 2-Polyprenyl-6-methoxyphenol + S-Adenosyl-L-homocysteine (R08769, EC 2.1.1.222). Catalysed by 2-polyprenyl-6-hydroxyphenyl methylase / 3-demethylubiquinone-9 3-methyltransferase: ubiG_3 (RIdsm_05199).
